Lactobacillus delbrueckii subsp. lactis CRL581 (Tjmoutinho/Lactobacillus): Starch and sucrose metabolism
Organism: Lactobacillus delbrueckii subsp. lactis CRL581
10 reactions and 11 genes.
The model file names no subsystems; reactions are grouped by the subsystem or pathway that their identifiers have in BiGG, VMH, KEGG or MetaCyc, so a group may be only a fragment of its pathway.

1. alpha,alpha-Trehalose:orthophosphate beta-D-glucosyltransferase, EC 2.4.1.64
   Phosphate + TRHL ⇌ D-Glucose + beta-D-Glucose 1-phosphate  (cytosol)
   Genes: 1269760_._3_._peg_._337

2. Maltose:phosphate 1-beta-D-glucosyltransferase, EC 2.4.1.8
   Phosphate + Maltose ⇌ D-Glucose + beta-D-Glucose 1-phosphate  (cytosol)
   Genes: 1269760_._3_._peg_._337

3. alpha,alpha-Trehalose-6-phosphate phosphoglucohydrolase, EC 3.2.1.122, 3.2.1.93
   H2O + Trehalose 6-phosphate ⇌ D-Glucose + D-glucose-6-phosphate  (cytosol)
   Genes: 1269760_._3_._peg_._747

4. Maltodextrin glucosidase (maltotriose), EC 2.4.1.8, 3.2.1.20
   H2O + Amylotriose ⇌ D-Glucose + Maltose  (cytosol)
   Genes: 1269760_._3_._peg_._339

5. maltose glucohydrolase, EC 3.2.1.20
   H2O + Maltose → 2 D-Glucose  (cytosol)
   Genes: 1269760_._3_._peg_._339 or 1269760_._3_._peg_._331

6. beta-D-Glucose 1-phosphate 1,6-phosphomutase, EC 5.4.2.6
   beta-D-Glucose 1-phosphate ⇌ beta-D-Glucose 6-phosphate  (cytosol)
   Genes: 1269760_._3_._peg_._336 or 1269760_._3_._peg_._336

7. Maltose-6'-phosphate 6-phosphoglucohydrolase, EC 3.2.1.122
   H2O + maltose-6-phosphate → D-Glucose + D-glucose-6-phosphate  (cytosol)
   Genes: 1269760_._3_._peg_._1843

8. sucrose:phosphate alpha-D-glucosyltransferase, EC 2.4.1.7
   Phosphate + Sucrose ⇌ D-Fructose + Glucose-1-phosphate  (cytosol)
   Genes: 1269760_._3_._peg_._463

9. ATP:alpha-D-glucose-1-phosphate adenylyltransferase, EC 2.7.7.27
   ATP + Glucose-1-phosphate ⇌ PPi + ADPglucose  (cytosol)
   Genes: 1269760_._3_._peg_._1654 and 1269760_._3_._peg_._1655

10. 3-phospho-D-glyceroyl-phosphate:alpha-D-glucose-1-phosphate 6-phosphotransferase, EC 2.7.1.106
   H+ + Glucose-1-phosphate + 1,3-Bisphospho-D-glycerate ⇌ 3-Phosphoglycerate + alpha-D-glucose-1,6-biphosphate  (cytosol)
   Genes: 1269760_._3_._peg_._1648 or 1269760_._3_._peg_._818